One subsystem of Path2Models BMID000000142000, a genome-scale metabolic model of Lactobacillus ruminis (strain ATCC 27782 / RF3): 1 reaction and 2 genes.
The model assigns no subsystems; reactions are grouped by the KEGG pathway of their KEGG reaction, so a group may be only a fragment of its pathway. Arrows are two-way because the pipeline did not curate directions.

reaction | equation | compartment | EC | gene rule | PMID
dTDPglucose 4,6-hydro-lyase | H2O + dTDP-4-dehydro-6-deoxy-alpha-D-glucose <-> dTDP-alpha-D-glucose | intracellular | 4.2.1.46 | rfbB or MetaCyc_GJVX_114_MONOMER | -

Genes: rfbB, MetaCyc_GJVX_114_MONOMER

Subsystem: Biosynthesis of vancomycin group antibiotics